Marvinbryantia_formatexigens_I_52_DSM_14469 (opencobra/cobratoolbox): Urea cycle
Organism: Marvinbryantia formatexigens
5 reactions and 6 genes.

1. N-acetylglutamate synthase (ACGS), EC 2.3.1.1
   L-glutamate(1-) + Acetyl-CoA → H+ + CoA + N-acetyl-L-glutamate(2-)  (cytosol)
   Genes: 478749.5.peg.2448 or 478749.5.peg.2449

2. N-acetyl-g-glutamyl-phosphate reductase (AGPR), EC 1.2.1.38
   NADP+ + phosphate + 2-acetamido-5-oxopentanoate ⇌ H+ + NADPH + N-acetyl-L-gamma-glutamyl phosphate(3-)  (cytosol)
   Genes: 478749.5.peg.2447

3. L-glutamate 5-semialdehyde dehydratase (spontaneous) (G5SADs)
   L-Glutamate 5-semialdehyde → H+ + H2O + 1-Pyrroline-5-carboxylate  (cytosol)

4. ornithine carbamoyltransferase (OCBT), EC 2.1.3.3
   Carbamoyl phosphate + Ornithine ⇌ H+ + phosphate + L-citrulline  (cytosol)
   Genes: 478749.5.peg.1577 or 478749.5.peg.873

5. Ornithine Decarboxylase (ORNDC), EC 4.1.1.17
   H+ + Ornithine → CO2 + Putrescine  (cytosol)
   Genes: 478749.5.peg.2965